Path2Models BMID000000140604: Valine, leucine and isoleucine biosynthesis
Organism: Leptospirillum ferrooxidans (strain C2-3)
23 reactions and 11 genes.
The model assigns no subsystems; reactions are grouped by the KEGG pathway of their KEGG reaction, so a group may be only a fragment of its pathway. Arrows are two-way because the pipeline did not curate directions.

- H2O + citraconate(2-) <=> D-erythro-3-methylmalate(2-) in the intracellular. R03898 (EC 4.2.1.35), encoded by LFE_0800 or LFE_0801.
- NADH(2-) + CO(2) + 2-oxobutanoate <=> D-erythro-3-methylmalate(2-) + NAD(+) in the intracellular. (2R,3S)-3-methylmalate:NAD+ oxidoreductase (EC 1.1.1.85, 1.1.1.n5), encoded by LFE_2475.
- H(+) + NADH(2-) + (2S)-2-isopropyl-3-oxosuccinate(2-) <=> NAD(+) + (2R,3S)-3-isopropylmalate(2-) in the intracellular. 3-Isopropylmalate:NAD+ oxidoreductase (EC 1.1.1.85), encoded by LFE_2475.
- (2R,3S)-3-isopropylmalate(2-) <=> 2-isopropylmaleate(2-) + H2O in the intracellular. 3-Isopropylmalate hydro-lyase (EC 4.2.1.33), encoded by LFE_0800 or LFE_0801.
- (2S)-2-isopropylmalate(2-) <=> 2-isopropylmaleate(2-) + H2O in the intracellular. 2-Isopropylmalate hydro-lyase (EC 4.2.1.33), encoded by LFE_0800 or LFE_0801.
- H(+) + NADH(2-) + NH4(+) + 4-methyl-2-oxopentanoate <=> L-leucine zwitterion + H2O + NAD(+) in the intracellular. L-leucine:NAD+ oxidoreductase (deaminating) (EC 1.4.1.9), encoded by LFE_0188.
- 4-methyl-2-oxopentanoate + L-glutamate <=> L-leucine zwitterion + 2-oxoglutarate in the intracellular. L-Leucine:2-oxoglutarate aminotransferase (EC 2.6.1.42, 2.6.1.6, 2.6.1.67), encoded by LFE_0188.
- 3-methyl-2-oxobutanoate + L-glutamate <=> L-valine zwitterion + 2-oxoglutarate in the intracellular. L-Valine:2-oxoglutarate aminotransferase (EC 2.6.1.42, 2.6.1.6), encoded by LFE_0188.
- 2-oxoglutarate + L-isoleucine zwitterion <=> (S)-3-methyl-2-oxovalerate + L-glutamate in the intracellular. L-Isoleucine:2-oxoglutarate aminotransferase (EC 2.6.1.42, 2.6.1.67), encoded by LFE_0188.
- H2O + (S)-3-methyl-2-oxovalerate <=> (2R,3R)-2,3-dihydroxy-3-methylpentanoate in the intracellular. (R)-2,3-Dihydroxy-3-methylpentanoate hydro-lyase (EC 4.2.1.9), encoded by LFE_1821 or LFE_1831.
- H(+) + (R)-3-hydroxy-3-methyl-2-oxopentanoate + NADPH <=> (2R,3R)-2,3-dihydroxy-3-methylpentanoate + NADP(+) in the intracellular. (R)-2,3-Dihydroxy-3-methylpentanoate:NADP+ oxidoreductase (isomerizing) (EC 1.1.1.86), encoded by LFE_2479.
- H(+) + 3-hydroxy-3-methyl-2-oxobutanoate + NADPH <=> NADP(+) + 2,3-dihydroxy-3-methylbutanoate in the intracellular. (R)-2,3-Dihydroxy-3-methylbutanoate:NADP+ oxidoreductase (isomerizing) (EC 1.1.1.86), encoded by LFE_2479.
- 2,3-dihydroxy-3-methylbutanoate <=> H2O + 3-methyl-2-oxobutanoate in the intracellular. 2,3-Dihydroxy-3-methylbutanoate hydro-lyase (EC 4.2.1.9), encoded by LFE_1821 or LFE_1831.
- H2O + acetyl-CoA(4-) + 3-methyl-2-oxobutanoate <=> H(+) + CoA + (2S)-2-isopropylmalate(2-) in the intracellular. acetyl-CoA:3-methyl-2-oxobutanoate C-acetyltransferase (thioester-hydrolysing, carboxymethyl-forming) (EC 2.3.3.13, 4.1.3.12), encoded by LFE_1126 or LFE_2476.
- 3-methyl-2-oxobutanoate + L-alanine zwitterion <=> L-valine zwitterion + pyruvate in the intracellular. L-Valine:pyruvate aminotransferase (EC 2.6.1.66), encoded by LFE_0188.
- H(+) + 2-oxobutanoate + pyruvate <=> (S)-2-hydroxy-2-ethyl-3-oxobutanoate + CO(2) in the intracellular. pyruvate:2-oxobutanoate acetaldehydetransferase (decarboxylating) (EC 2.2.1.6, 4.1.3.18), encoded by LFE_2480 or LFE_2481.
- (S)-2-hydroxy-2-ethyl-3-oxobutanoate <=> (R)-3-hydroxy-3-methyl-2-oxopentanoate in the intracellular. (S)-2-Aceto-2-hydroxybutanoate:NADP+ oxidoreductase (isomerizing) (EC 1.1.1.86, 5.4.99.3), encoded by LFE_2479.
- H(+) + 2 pyruvate <=> CO(2) + 2-acetyllactate in the intracellular. pyruvate:pyruvate acetaldehydetransferase (decarboxylating) (EC 2.2.1.6, 4.1.3.18), encoded by LFE_2480 or LFE_2481.
- 3-hydroxy-3-methyl-2-oxobutanoate <=> 2-acetyllactate in the intracellular. 2-Acetolactate methylmutase (EC 1.1.1.86, 5.4.99.3), encoded by LFE_2479.
- H(+) + (2S)-2-isopropyl-3-oxosuccinate(2-) <=> CO(2) + 4-methyl-2-oxopentanoate in the intracellular. R01652 (EC 1.1.1.85), encoded by LFE_2475.
- H(+) + NADH(2-) + NH4(+) + 3-methyl-2-oxobutanoate <=> L-valine zwitterion + H2O + NAD(+) in the intracellular. L-Valine:NAD+ oxidoreductase(deaminating) (EC 1.4.1.23, 1.4.1.9), encoded by LFE_0188.
- H2O + L-isoleucine zwitterion + NAD(+) <=> H(+) + NADH(2-) + NH4(+) + (S)-3-methyl-2-oxovalerate in the intracellular. L-Isoleucine:NAD+ oxidoreductase(deaminating) (EC 1.4.1.9), encoded by LFE_0188.
- H2O + citraconate(2-) <=> D-citramalate(2-) in the intracellular. (R)-2-Methylmalate hydro-lyase (EC 4.2.1.35), encoded by LFE_0800 or LFE_0801.